One subsystem of AGORA2 Aeromonas dhakensis SSU, a genome-scale metabolic model of Aeromonas dhakensis SSU, version 2.01: 45 reactions and 58 genes.

1. (S)-2-methylbutanoyl-CoA:enzyme N6-(dihydrolipoyl)lysine S-(2-methylbutanoyl)transferase, EC 2.3.1.168
   2-methylbutanoyl-CoA(4-) + dihydrolipoamide <-> S-(2-Methylbutanoyl)-dihydrolipoamide + CoA  (cytosol)
   Genes: HMPREF1171_RS10150

2. 3-methylbutanoyl-CoA:enzyme N6-(dihydrolipoyl)lysine, EC 2.3.1.168
   dihydrolipoamide + Isovaleryl-CoA <-> S-(2-Methylbutanoyl)-dihydrolipoamide + CoA  (cytosol)
   Genes: HMPREF1171_RS10150

3. LPAMMBT2, EC 1.2.4.4
   2-Methyl-1-hydroxybutyl-TPP + lipoamide <-> S-(2-Methylbutanoyl)-dihydrolipoamide + Thiamine diphosphate  (cytosol)
   Genes: HMPREF1171_RS10155 and (HMPREF1171_RS10155 or HMPREF1171_RS10160)

4. Branched-chain alpha-keto acid dehydrogenase, E1 component, beta subunit (EC 1.2.4.4)
   3-methyl-2-oxobutanoate + H+ + Thiamine diphosphate -> 2-Methyl-1-hydroxypropyl-TPP + CO2  (cytosol)
   Genes: (HMPREF1171_RS10155 or HMPREF1171_RS10160) and HMPREF1171_RS10155

5. LPAMMPT, EC 1.2.4.4
   2-Methyl-1-hydroxypropyl-TPP + lipoamide <-> S-(2-Methylpropanoyl)-dihydrolipoamide + Thiamine diphosphate  (cytosol)
   Genes: (HMPREF1171_RS10160 or HMPREF1171_RS10155) and HMPREF1171_RS10155

6. 2-methylpropanoyl-coa[c]:enzyme N6-(dihydrolipoyl)lysine, EC 2.3.1.168
   dihydrolipoamide + isobutyryl-CoA(4-) <-> S-(2-Methylpropanoyl)-dihydrolipoamide + CoA  (cytosol)
   Genes: HMPREF1171_RS10150

7. 3 methyl 2 oxopentanoate decarboxylase, EC 1.2.4.4
   3-methyl-2-oxopentanoate + H+ + Thiamine diphosphate -> 2-Methyl-1-hydroxybutyl-TPP + CO2  (cytosol)
   Genes: (HMPREF1171_RS10160 or HMPREF1171_RS10155) and HMPREF1171_RS10155

8. 4-methyl-2-oxopentanoate decarboxylase, EC 1.2.4.4
   4-methyl-2-oxopentanoate + H+ + Thiamine diphosphate -> 3-Methyl-1-hydroxybutyl-TPP + CO2  (cytosol)
   Genes: (HMPREF1171_RS10155 or HMPREF1171_RS10160) and HMPREF1171_RS10155

9. LPAMMBT, EC 1.2.4.4
   3-Methyl-1-hydroxybutyl-TPP + lipoamide <-> S-(3-Methylbutanoyl)-dihydrolipoamide + Thiamine diphosphate  (cytosol)
   Genes: (HMPREF1171_RS10160 or HMPREF1171_RS10155) and HMPREF1171_RS10155

10. (S)-2-Aceto-2-hydroxybutanoate pyruvate-lyase (carboxylating), EC 2.2.1.6
   2-Oxobutanoate + Hydroxy ethyl Thiamin diphosphate <-> (S)-2-Aceto-2-hydroxybutanoate + Thiamine diphosphate  (cytosol)
   Genes: 1073377.4.2706_7.peg or 1073377.4.2707_6.peg or 1073377.4.3485_7.peg or 1073377.4.3486_6.peg

11. (S)-2-Aceto-2-hydroxybutanoate isomerase, EC 1.1.1.86, 5.4.99.3
   (S)-2-Aceto-2-hydroxybutanoate <-> (R)-3-Hydroxy-3-methyl-2-oxopentanoate  (cytosol)
   Genes: (HMPREF1171_RS18405 or WP_005307463.1) or (HMPREF1171_RS18405 or WP_005307463.1)

12. (R)-2,3-Dihydroxy-3-methylpentanoate:NADP+ oxidoreductase, EC 1.1.1.86
   (R)-2,3-Dihydroxy-3-methylpentanoate + NADP+ <-> (R)-3-Hydroxy-3-methyl-2-oxopentanoate + H+ + NADPH  (cytosol)
   Genes: (WP_005307463.1 or HMPREF1171_RS18405) or (WP_005307463.1 or HMPREF1171_RS18405)

13. ketol-acid reductoisomerase (2-Acetolactate), EC 1.1.1.86
   (S)-2-Aceto-2-hydroxybutanoate + H+ + NADPH <-> (R)-2,3-Dihydroxy-3-methylpentanoate + NADP+  (cytosol)
   Genes: 1073377.4.3715.peg

14. Dihydroxy-acid dehydratase (2,3-dihydroxy-3-methylpentanoate), EC 4.2.1.9
   (R)-2,3-Dihydroxy-3-methylpentanoate -> 3-methyl-2-oxopentanoate + H2O  (cytosol)
   Genes: 1073377.4.3483.peg

15. Isoleucine Transaminase, EC 2.6.1.42
   2-Oxoglutarate + L-isoleucine <-> 3-methyl-2-oxopentanoate + L-glutamate  (cytosol)
   Genes: 1073377.4.3484_18.peg

16. Leucine Transaminase, EC 2.6.1.42, 2.6.1.6, 2.6.1.67
   2-Oxoglutarate + L-leucine <-> 4-methyl-2-oxopentanoate + L-glutamate  (cytosol)
   Genes: 1073377.4.3484_18.peg

17. Valine Transaminase, EC 2.6.1.42, 2.6.1.6
   2-Oxoglutarate + L-valine <-> 3-methyl-2-oxobutanoate + L-glutamate  (cytosol)
   Genes: 1073377.4.3484_18.peg

18. 3-methyl-2-oxobutanoate synthase, EC 2.3.3.13, 4.1.3.12
   3-Carboxy-3-hydroxy-4-methylpentanoate + CoA + H+ <-> 3-methyl-2-oxobutanoate + Acetyl-CoA + H2O  (cytosol)
   Genes: 1073377.4.1925.peg or 1073377.4.2712.peg

19. Valine-pyruvate aminotransferase, reversible, EC 2.6.1.66
   Pyruvate + L-valine <-> 3-methyl-2-oxobutanoate + L-alanine  (cytosol)
   Genes: 1073377.4.3590.peg

20. pyruvatethiamin diphosphate acetaldehydetransferase, EC 2.2.1.6
   H+ + Pyruvate + Thiamine diphosphate -> CO2 + Hydroxy ethyl Thiamin diphosphate  (cytosol)
   Genes: ((HMPREF1171_RS17195 or HMPREF1171_RS13275) and (HMPREF1171_RS13270 or HMPREF1171_RS17190 or WP_005304342.1)) or HMPREF1171_RS12025 or HMPREF1171_RS15295 or (WP_005303598.1 or WP_005309007.1 or WP_005306810.1)

21. 2-Acetolactate pyruvate-lyase (carboxylating), EC 2.2.1.6
   (S)-2-Acetolactate + Thiamine diphosphate <-> Hydroxy ethyl Thiamin diphosphate + Pyruvate  (cytosol)
   Genes: 1073377.4.2706_7.peg or 1073377.4.2707_6.peg or 1073377.4.3485_7.peg or 1073377.4.3486_6.peg

22. acetolactate synthase, EC 2.2.1.6
   H+ + 2 Pyruvate -> (S)-2-Acetolactate + CO2  (cytosol)
   Genes: WP_005306810.1 or WP_005309007.1 or WP_005303598.1

23. (S)-2-Acetolactate isomerase, EC 5.4.99.3, 1.1.1.86
   (S)-2-Acetolactate <-> 2-Oxo-3-hydroxyisovalerate  (cytosol)
   Genes: 1073377.4.3715.peg

24. ketol-acid reductoisomerase (2,3-dihydroxy-3-methylbutanoate), EC 1.1.1.86
   (R)-2,3-Dihydroxy-3-methylbutanoate + NADP+ <-> 2-Oxo-3-hydroxyisovalerate + H+ + NADPH  (cytosol)
   Genes: 1073377.4.3715.peg

25. ketol-acid reductoisomerase (2,3-dihydroxy-3-methylbutanoate), EC 1.1.1.86
   (R)-2,3-Dihydroxy-3-methylbutanoate + NADP+ <-> (S)-2-Acetolactate + H+ + NADPH  (cytosol)
   Genes: 1073377.4.3715.peg

26. Lipoamide synthase, EC 1.2.4.1
   S-Acetyldihydrolipoamide + Thiamine diphosphate -> Hydroxy ethyl Thiamin diphosphate + lipoamide  (cytosol)
   Genes: HMPREF1171_RS15295

27. (S)-2-methylbutanoyl-coa[c]:acceptor 2,3-oxidoreductase, EC 1.3.8.1, 1.3.8.7, 1.3.99.12
   2-methylbutanoyl-CoA(4-) + FAD <-> 2-methylcrotonoyl-CoA(4-) + FADH2  (cytosol)
   Genes: HMPREF1171_RS07380

28. (S)-2-methylbutanoyl-CoA:oxygen 2,3-oxidoreductase, EC 1.3.8.1
   2 2-methylbutanoyl-CoA(4-) + O2 -> 2 2-methylcrotonoyl-CoA(4-) + 2 H2O  (cytosol)
   Genes: HMPREF1171_RS03315 or HMPREF1171_RS02245

29. 3-Methylbutanoyl-CoA:(acceptor) 2,3-oxidoreductase, EC 1.3.8.4
   FAD + Isovaleryl-CoA <-> 3-methylbut-2-enoyl-CoA(4-) + FADH2  (cytosol)
   Genes: HMPREF1171_RS07390 or WP_005301479.1

30. Methylcrotonyl-CoA carboxylase, EC 6.4.1.4
   3-methylbut-2-enoyl-CoA(4-) + ATP + Bicarbonate <-> trans-3-methylglutaconyl-CoA(5-) + ADP + H+ + phosphate  (cytosol)
   Genes: HMPREF1171_RS07405 or (HMPREF1171_RS07395 and unknown gene)

31. (S)-3-Hydroxy-3-methylglutaryl-CoA hydro-lyase, EC 4.2.1.18
   Hydroxymethylglutaryl-CoA <-> trans-3-methylglutaconyl-CoA(5-) + H2O  (cytosol)
   Genes: HMPREF1171_RS07400 or HMPREF1171_RS07400

32. L-2-aminohexanedioate:L-cysteine:L-valine ligase (AMP-forming, valine-inverting)
   L-2-aminoadipate(1-) + 3 ATP + L-cysteine + H2O + L-valine <-> 3 AMP + delta(L-2-Aminoadipyl)-L-cysteinyl-D-valine + 3 H+ + 3 Diphosphate  (cytosol)
   Genes: WP_005303854.1 or WP_005303321.1

33. (2S)-alpha-Leucine 2,3-aminomutase
   L-leucine <-> (3R)-beta-Leucine  (cytosol)
   Genes: WP_005308384.1 or HMPREF1171_RS20220 or WP_029306046.1

34. dihydroxy-acid dehydratase (2,3-dihydroxy-3-methylbutanoate), EC 4.2.1.9
   (R)-2,3-Dihydroxy-3-methylbutanoate -> 3-methyl-2-oxobutanoate + H2O  (cytosol)
   Genes: 1073377.4.3483.peg

35. 3 hydroxyisobutyrate dehydrogenase, EC 1.1.1.31
   3-hydroxy-2-methylpropanoate + NAD+ -> 2-methyl-3-oxopropanoate + H+ + NADH  (cytosol)
   Genes: (WP_029306026.1 or HMPREF1171_RS07365) or (HMPREF1171_RS06880 or HMPREF1171_RS18340) or (HMPREF1171_RS07365 or WP_029306026.1)

36. methylmalonate-semialdehyde dehydrogenase, EC 1.2.1.27
   2-methyl-3-oxopropanoate + CoA + NAD+ -> CO2 + NADH + Propanoyl-CoA  (cytosol)
   Genes: HMPREF1171_RS18830 or HMPREF1171_RS07385

37. 2-Methylpropanoyl-coa[c]:(acceptor) 2,3-oxidoreductase, EC 1.3.8.1, 1.3.8.7, 1.3.99.12
   FAD + isobutyryl-CoA(4-) <-> 2-Methylprop-2-enoyl-CoA + FADH2  (cytosol)
   Genes: HMPREF1171_RS07380

38. (2R,3S)-3-methylmalate:NAD+ oxidoreductase
   D-erythro-3-Methylmalate + NAD+ -> 2-Oxobutanoate + CO2 + NADH  (cytosol)
   Genes: 1073377.4.2713.peg

39. 3-isopropylmalate dehydrogenase (EC 1.1.1.85)
   3-Carboxy-2-hydroxy-4-methylpentanoate + NAD+ <-> 3-Carboxy-4-methyl-2-oxopentanoate + H+ + NADH  (cytosol)
   Genes: 1073377.4.2713.peg

40. 2-Oxo-4-methyl-3-carboxypentanoate decarboxylation, EC 1.1.1.85
   3-Carboxy-4-methyl-2-oxopentanoate + H+ -> 4-methyl-2-oxopentanoate + CO2  (cytosol)

41. 3-isopropylmalate dehydratase, EC 4.2.1.33
   3-Carboxy-2-hydroxy-4-methylpentanoate <-> 2-Isopropylmaleate + H2O  (cytosol)
   Genes: 1073377.4.2714_15.peg or 1073377.4.2715_16.peg

42. 2-isopropylmalate hydratase, EC 4.2.1.33
   2-Isopropylmaleate + H2O <-> 3-Carboxy-3-hydroxy-4-methylpentanoate  (cytosol)
   Genes: 1073377.4.2714_15.peg or 1073377.4.2715_16.peg

43. 2-Methylacetyl-CoA thiolase, EC 2.3.1.16
   2-methylacetoacetyl-CoA(4-) + CoA -> Acetyl-CoA + Propanoyl-CoA  (cytosol)
   Genes: WP_005301198.1 or WP_005307433.1 or HMPREF1171_RS18335 or HMPREF1171_RS06885

44. (2R,3S)-2-methylmalyl-CoA hydro-lyase (2-methylfumaryl-CoA-forming)
   L-erythro-3-Methylmalyl-CoA <-> H2O + H+ + Mesaconyl-CoA  (cytosol)
   Genes: HMPREF1171_RS07375 or WP_005301473.1 or WP_005304976.1 or HMPREF1171_RS18340 or WP_005301507.1 or HMPREF1171_RS06880 or HMPREF1171_RS07450 or HMPREF1171_RS14255 or WP_005300422.1

45. methylmalonate-semialdehyde dehydrogenase (malonic semialdehyde), EC 1.2.1.27
   CoA + 3-oxopropanoate + NAD+ -> Acetyl-CoA + CO2 + NADH  (cytosol)
   Genes: HMPREF1171_RS18830 or HMPREF1171_RS07385

Subsystem: Valine, leucine, and isoleucine metabolism